Cardiolipin Biosynthesis CL(22:5(4Z,7Z,10Z,13Z,16Z)/18:4(6Z,9Z,12Z,15Z)/14:0/18:2(9Z,12Z)) (SMP0327032)

Organism: Mus musculus
Category: Metabolite Pathway / Metabolic

Summary:
Cardiolipin (CL) is an important component of the inner mitochondrial membrane where it constitutes about 20% of the total lipid composition. It is essential for the optimal function of numerous enzymes that are involved in mitochondrial energy metabolism (Wikipedia). Cardiolipin biosynthesis occurs mainly in the mitochondria, but there also exists an alternative synthesis route for CDP-diacylglycerol that takes place in the endoplasmic reticulum. This second route may supplement this pathway. All membrane-localized enzymes are coloured dark green in the image. First, dihydroxyacetone phosphate (or glycerone phosphate) from glycolysis is used by the cytosolic enzyme glycerol-3-phosphate dehydrogenase [NAD(+)] to synthesize sn-glycerol 3-phosphate. Second, the mitochondrial outer membrane enzyme glycerol-3-phosphate acyltransferase esterifies an acyl-group to the sn-1 position of sn-glycerol 3-phosphate to form 1-acyl-sn-glycerol 3-phosphate (lysophosphatidic acid or LPA). Third, the enzyme 1-acyl-sn-glycerol-3-phosphate acyltransferase converts LPA into phosphatidic acid (PA or 1,2-diacyl-sn-glycerol 3-phosphate) by esterifying an acyl-group to the sn-2 position of the glycerol backbone. PA is then transferred to the inner mitochondrial membrane to continue cardiolipin synthesis. Fourth, magnesium-dependent phosphatidate cytidylyltransferase catalyzes the conversion of PA into CDP-diacylglycerol. Fifth, CDP-diacylglycerol--glycerol-3-phosphate 3-phosphatidyltransferase synthesizes phosphatidylglycerophosphate (PGP). Sixth, phosphatidylglycerophosphatase and protein-tyrosine phosphatase dephosphorylates PGP to form phosphatidylglycerol (PG). Last, cardiolipin synthase catalyzes the synthesis of cardiolipin by transferring a phosphatidyl group from a second CDP-diacylglycerol to PG. It requires a divalent metal cation cofactor.

References:
PMID 3027100, PMID 3755721, PMID 3015943, PMID 1721057, PMID 16682971, PMID 16141072